# Biosynthesis of cofactors - Burkholderia cenocepacia DWS 37E-2 (part 1 of 2)
KEGG pathway bcew01240
Organism: Burkholderia cenocepacia DWS 37E-2 (Prokaryotes > Bacteria > Betaproteobacteria > Burkholderia)
Projected from a reference pathway through KEGG orthologs, so not all of it need apply to this organism.
Only part of this genome's gene assignments is listed here.
Class: Pathway map

## Heme biosynthesis, plants and bacteria, glutamate => heme (module M00121, complete in this genome)
Step 1: L-Glutamate => L-Glutamyl-tRNA(Glu). tRNA(Glu) + L-Glutamate + ATP <=> L-Glutamyl-tRNA(Glu) + Diphosphate + AMP (R05578, EC 6.1.1.17). Catalysed by glutamyl-tRNA synthetase: gltX (DM40_2699).
Step 2: L-Glutamyl-tRNA(Glu) => (S)-4-Amino-5-oxopentanoate. L-Glutamyl-tRNA(Glu) + NADPH + H+ <=> (S)-4-Amino-5-oxopentanoate + tRNA(Glu) + NADP+ (R04109, EC 1.2.1.70). Catalysed by glutamyl-tRNA reductase: hemA (DM40_1217).
Step 3: (S)-4-Amino-5-oxopentanoate => 5-Aminolevulinate. 5-Aminolevulinate <=> (S)-4-Amino-5-oxopentanoate (R02272, EC 5.4.3.8). Catalysed by glutamate-1-semialdehyde 2,1-aminomutase: hemL (DM40_1613), DM40_3353.
Step 4: 5-Aminolevulinate => Porphobilinogen. 2 5-Aminolevulinate <=> Porphobilinogen + 2 H2O (R00036, EC 4.2.1.24). Catalysed by porphobilinogen synthase: DM40_1097.
Step 5: Porphobilinogen => Hydroxymethylbilane. 4 Porphobilinogen + H2O <=> Hydroxymethylbilane + 4 Ammonia (R00084, EC 2.5.1.61). Catalysed by hydroxymethylbilane synthase: hemC (DM40_57).
Step 6: Hydroxymethylbilane => Uroporphyrinogen III. Hydroxymethylbilane <=> Uroporphyrinogen III + H2O (R03165, EC 4.2.1.75). Catalysed by uroporphyrinogen III methyltransferase / synthase: DM40_56.
Step 7: Uroporphyrinogen III => Coproporphyrinogen III. Uroporphyrinogen III <=> Coproporphyrinogen III + 4 CO2 (R03197, EC 4.1.1.37). Catalysed by uroporphyrinogen decarboxylase: hemE (DM40_887).
Step 8: Coproporphyrinogen III => Protoporphyrinogen IX. Coproporphyrinogen III + Oxygen <=> Protoporphyrinogen IX + 2 CO2 + 2 H2O (R03220, EC 1.3.3.3). Catalysed by coproporphyrinogen III oxidase: DM40_2948. Alternatively: Coproporphyrinogen III + 2 S-Adenosyl-L-methionine <=> Protoporphyrinogen IX + 2 CO2 + 2 L-Methionine + 2 5'-Deoxyadenosine (R06895, EC 1.3.98.3). Catalysed by oxygen-independent coproporphyrinogen III oxidase: hemN (DM40_1583).
Step 9: Protoporphyrinogen IX => Protoporphyrin. Reaction R03222 or R09489 or R12605.
Step 10: Protoporphyrin => Heme. Protoporphyrin + Fe2+ <=> Heme + 2 H+ (R00310, EC 4.98.1.1). Catalysed by protoporphyrin/coproporphyrin ferrochelatase: hemH (DM40_1438).

## Cobalamin biosynthesis, cobyrinate a,c-diamide => cobalamin (module M00122, complete in this genome)
Step 1: Cob(II)yrinate a,c diamide => Adenosyl cobyrinate a,c diamide. 2 ATP + 2 Cob(II)yrinate a,c diamide + [Reduced NADPH---hemoprotein reductase] <=> 2 Triphosphate + 2 Adenosyl cobyrinate a,c diamide + [Oxidized NADPH---hemoprotein reductase] (R12184, EC 2.5.1.17). Catalysed by cob(I)alamin adenosyltransferase: DM40_1428; cob(I)alamin adenosyltransferase: cobO (DM40_2284).
Step 2: Adenosyl cobyrinate a,c diamide => Adenosyl cobyrinate hexaamide. Adenosyl cobyrinate a,c diamide + 4 L-Glutamine + 4 ATP + 4 H2O <=> Adenosyl cobyrinate hexaamide + 4 L-Glutamate + 4 Orthophosphate + 4 ADP (R05225, EC 6.3.5.10). Catalysed by adenosylcobyric acid synthase: cobQ (DM40_83).
Step 3: Adenosyl cobyrinate hexaamide => Adenosyl cobinamide. ATP + Adenosyl cobyrinate hexaamide + (R)-1-Aminopropan-2-ol <=> ADP + Orthophosphate + Adenosyl cobinamide (R07302, EC 6.3.1.10). Catalysed by cobalamin biosynthesis protein CobC: DM40_86; adenosylcobinamide-phosphate synthase: DM40_1735, cobD (DM40_85).
Step 4: Adenosyl cobinamide => Adenosyl cobinamide phosphate. Adenosyl cobinamide + ATP <=> Adenosyl cobinamide phosphate + ADP (R05221, EC 2.7.1.156). Catalysed by adenosylcobinamide kinase / adenosylcobinamide-phosphate guanylyltransferase: DM40_84. Alternatively: Adenosyl cobinamide + GTP <=> Adenosyl cobinamide phosphate + GDP (R06558, EC 2.7.1.156). Catalysed by adenosylcobinamide kinase / adenosylcobinamide-phosphate guanylyltransferase: DM40_84.
Alternative to steps 3-4: Adenosyl cobyrinate hexaamide => Adenosyl cobinamide phosphate. Adenosyl cobyrinate hexaamide + D-1-Aminopropan-2-ol O-phosphate + ATP <=> Adenosyl cobinamide phosphate + ADP + Orthophosphate (R06529, EC 6.3.1.10). Catalysed by cobalamin biosynthesis protein CobC: DM40_86; adenosylcobinamide-phosphate synthase: DM40_1735, cobD.
Step 5: Adenosyl cobinamide phosphate => Adenosine-GDP-cobinamide. Adenosyl cobinamide phosphate + GTP <=> Adenosine-GDP-cobinamide + Diphosphate (R05222, EC 2.7.7.62). Catalysed by adenosylcobinamide kinase / adenosylcobinamide-phosphate guanylyltransferase: DM40_84.
Step 6: New starting compound: Dimethylbenzimidazole => N1-(5-Phospho-alpha-D-ribosyl)-5,6-dimethylbenzimidazole. Nicotinate D-ribonucleotide + Dimethylbenzimidazole <=> Nicotinate + N1-(5-Phospho-alpha-D-ribosyl)-5,6-dimethylbenzimidazole + H+ (R04148, EC 2.4.2.21). Catalysed by nicotinate-nucleotide--dimethylbenzimidazole phosphoribosyltransferase: cobT (DM40_90).
Step 7: N1-(5-Phospho-alpha-D-ribosyl)-5,6-dimethylbenzimidazole => alpha-Ribazole. N1-(5-Phospho-alpha-D-ribosyl)-5,6-dimethylbenzimidazole + H2O <=> alpha-Ribazole + Orthophosphate (R04594, EC 3.1.3.73). Catalysed by alpha-ribazole phosphatase: cobC (DM40_88).
Step 8: Adenosine-GDP-cobinamide + alpha-Ribazole => Cobamide coenzyme. Cobamide coenzyme + GMP <=> Adenosine-GDP-cobinamide + alpha-Ribazole (R05223, EC 2.7.8.26). Catalysed by adenosylcobinamide-GDP ribazoletransferase: DM40_89.

## Riboflavin biosynthesis, plants and bacteria, GTP => riboflavin/FMN/FAD (module M00125, complete in this genome)
Step 1: GTP => 2,5-Diamino-6-(5-phospho-D-ribosylamino)pyrimidin-4(3H)-one. GTP + 4 H2O <=> Formate + 2,5-Diamino-6-(5-phospho-D-ribosylamino)pyrimidin-4(3H)-one + 2 Orthophosphate (R00425, EC 3.5.4.25). Catalysed by GTP cyclohydrolase II: ribA (DM40_4700); 3,4-dihydroxy 2-butanone 4-phosphate synthase / GTP cyclohydrolase II: ribB (DM40_1609).
Step 2: 2,5-Diamino-6-(5-phospho-D-ribosylamino)pyrimidin-4(3H)-one => 5-Amino-6-(5'-phosphoribosylamino)uracil. 2,5-Diamino-6-(5-phospho-D-ribosylamino)pyrimidin-4(3H)-one + H2O <=> 5-Amino-6-(5'-phosphoribosylamino)uracil + Ammonia (R03459, EC 3.5.4.26). Catalysed by diaminohydroxyphosphoribosylaminopyrimidine deaminase / 5-amino-6-(5-phosphoribosylamino)uracil reductase: ribD (DM40_1612).
Step 3: 5-Amino-6-(5'-phosphoribosylamino)uracil => 5-Amino-6-(5'-phospho-D-ribitylamino)uracil. 5-Amino-6-(5'-phospho-D-ribitylamino)uracil + NADP+ <=> 5-Amino-6-(5'-phosphoribosylamino)uracil + NADPH + H+ (R03458, EC 1.1.1.193). Catalysed by diaminohydroxyphosphoribosylaminopyrimidine deaminase / 5-amino-6-(5-phosphoribosylamino)uracil reductase: ribD.
Step 4: 5-Amino-6-(5'-phospho-D-ribitylamino)uracil => 5-Amino-6-(1-D-ribitylamino)uracil. 5-Amino-6-(5'-phospho-D-ribitylamino)uracil + H2O <=> 5-Amino-6-(1-D-ribitylamino)uracil + Orthophosphate (R07280, EC 3.1.3.104). Catalysed by FMN hydrolase / 5-amino-6-(5-phospho-D-ribitylamino)uracil phosphatase: DM40_3653.
Step 5: New starting compound: D-Ribulose 5-phosphate => L-3,4-Dihydroxybutan-2-one 4-phosphate. D-Ribulose 5-phosphate <=> L-3,4-Dihydroxybutan-2-one 4-phosphate + Formate (R07281, EC 4.1.99.12). Catalysed by 3,4-dihydroxy 2-butanone 4-phosphate synthase: ribB (DM40_306); 3,4-dihydroxy 2-butanone 4-phosphate synthase / GTP cyclohydrolase II: ribB.
Step 6: 5-Amino-6-(1-D-ribitylamino)uracil + L-3,4-Dihydroxybutan-2-one 4-phosphate => 6,7-Dimethyl-8-(D-ribityl)lumazine. 5-Amino-6-(1-D-ribitylamino)uracil + L-3,4-Dihydroxybutan-2-one 4-phosphate <=> 6,7-Dimethyl-8-(D-ribityl)lumazine + 2 H2O + Orthophosphate (R04457, EC 2.5.1.78). Catalysed by 6,7-dimethyl-8-ribityllumazine synthase: ribH (DM40_1608).
Step 7: 6,7-Dimethyl-8-(D-ribityl)lumazine => Riboflavin. 2 6,7-Dimethyl-8-(D-ribityl)lumazine <=> Riboflavin + 5-Amino-6-(1-D-ribitylamino)uracil (R00066, EC 2.5.1.9). Catalysed by riboflavin synthase: ribE (DM40_1611), ribE (DM40_3800).
Step 8: Riboflavin => FMN. ATP + Riboflavin <=> ADP + FMN (R00549, EC 2.7.1.26). Catalysed by riboflavin kinase / FMN adenylyltransferase: ribF (DM40_147).
Step 9: FMN => FAD. ATP + FMN <=> Diphosphate + FAD (R00161, EC 2.7.7.2). Catalysed by riboflavin kinase / FMN adenylyltransferase: ribF.

## Ubiquinone biosynthesis, prokaryotes, chorismate (+ polyprenyl-PP) => ubiquinol (module M00117, complete in this genome)
Step 1: Chorismate <=> 4-Hydroxybenzoate. 4-Hydroxybenzoate + Pyruvate <=> Chorismate (R01302, EC 4.1.3.40). Catalysed by chorismate lyase: DM40_2999.
Step 2: 4-Hydroxybenzoate + all-trans-Polyprenyl diphosphate => 4-Hydroxy-3-polyprenylbenzoate. all-trans-Polyprenyl diphosphate + 4-Hydroxybenzoate <=> 4-Hydroxy-3-polyprenylbenzoate + Diphosphate (R05000, EC 2.5.1.39). Catalysed by 4-hydroxybenzoate polyprenyltransferase: ubiA (DM40_1421).
Step 3: 4-Hydroxy-3-polyprenylbenzoate => 2-Polyprenylphenol. 2-Polyprenylphenol + CO2 <=> 4-Hydroxy-3-polyprenylbenzoate (R04985, EC 4.1.1.98). Catalysed by 4-hydroxy-3-polyprenylbenzoate decarboxylase: ubiD (DM40_1604); flavin prenyltransferase: DM40_1213.
Step 4: 2-Polyprenylphenol => 2-Polyprenyl-6-hydroxyphenol. 2-Polyprenylphenol + NADPH + H+ + Oxygen <=> 2-Polyprenyl-6-hydroxyphenol + NADP+ + H2O (R08768, EC 1.14.13.240). Catalysed by 2-polyprenylphenol 6-hydroxylase: DM40_1227.
Step 5: 2-Polyprenyl-6-hydroxyphenol => 2-Polyprenyl-6-methoxyphenol. 2-Polyprenyl-6-hydroxyphenol + S-Adenosyl-L-methionine <=> 2-Polyprenyl-6-methoxyphenol + S-Adenosyl-L-homocysteine (R08769, EC 2.1.1.222). Catalysed by 2-polyprenyl-6-hydroxyphenyl methylase / 3-demethylubiquinone-9 3-methyltransferase: ubiG (DM40_1699).
Step 6: 2-Polyprenyl-6-methoxyphenol => 2-Methoxy-6-all-trans-polyprenyl-1,4-benzoquinol. 2-Polyprenyl-6-methoxyphenol + Oxygen <=> 2-Methoxy-6-all-trans-polyprenyl-1,4-benzoquinol + H2O (R12658, EC 1.14.13.-). Catalysed by 2-octaprenyl-6-methoxyphenol hydroxylase: DM40_1390.
Step 7: 2-Methoxy-6-all-trans-polyprenyl-1,4-benzoquinol => 5-Methoxy-2-methyl-3-(all-trans-polyprenyl)benzene-1,4-diol. S-Adenosyl-L-methionine + 2-Methoxy-6-all-trans-polyprenyl-1,4-benzoquinol <=> S-Adenosyl-L-homocysteine + 5-Methoxy-2-methyl-3-(all-trans-polyprenyl)benzene-1,4-diol (R09737, EC 2.1.1.201). Catalysed by demethylmenaquinone methyltransferase / 2-methoxy-6-polyprenyl-1,4-benzoquinol methylase: DM40_349.
Step 8: 5-Methoxy-2-methyl-3-(all-trans-polyprenyl)benzene-1,4-diol => 3-Demethylubiquinol. 5-Methoxy-2-methyl-3-(all-trans-polyprenyl)benzene-1,4-diol + Reduced acceptor + Oxygen <=> 3-Demethylubiquinol + Acceptor + H2O (R12067, EC 1.14.99.60). Catalysed by 3-demethoxyubiquinol 3-hydroxylase: DM40_1256.
Step 9: 3-Demethylubiquinol => Ubiquinol. S-Adenosyl-L-methionine + 3-Demethylubiquinol <=> S-Adenosyl-L-homocysteine + Ubiquinol (R12657, EC 2.1.1.64). Catalysed by 2-polyprenyl-6-hydroxyphenyl methylase / 3-demethylubiquinone-9 3-methyltransferase: ubiG.

## NAD biosynthesis, aspartate => quinolinate => NAD (module M00115, complete in this genome)
Step 1: L-Aspartate => Iminoaspartate. L-Aspartate + Oxygen <=> Iminoaspartate + Hydrogen peroxide (R00481, EC 1.4.3.16). Catalysed by L-aspartate oxidase: nadB (DM40_140). Alternatively: L-Aspartate + NAD+ <=> Iminoaspartate + NADH + H+ (R07410, EC 1.4.1.21). Catalysed by aspartate dehydrogenase: DM40_4673. Alternatively: L-Aspartate + NADP+ <=> Iminoaspartate + NADPH + H+ (R07407, EC 1.4.1.21). Catalysed by aspartate dehydrogenase: DM40_4673.
Step 2: Iminoaspartate => Quinolinate. Quinolinate + 2 H2O + Orthophosphate <=> Iminoaspartate + Glycerone phosphate (R04292, EC 2.5.1.72). Catalysed by quinolinate synthase: nadA (DM40_142).
Step 3: Quinolinate => Nicotinate D-ribonucleotide. Nicotinate D-ribonucleotide + Diphosphate + CO2 <=> Quinolinate + 5-Phospho-alpha-D-ribose 1-diphosphate (R03348, EC 2.4.2.19). Catalysed by nicotinate-nucleotide pyrophosphorylase (carboxylating): nadC (DM40_141).
Step 4: Nicotinate D-ribonucleotide => Deamino-NAD+. ATP + Nicotinate D-ribonucleotide <=> Diphosphate + Deamino-NAD+ (R03005, EC 2.7.7.18). Catalysed by nicotinate-nucleotide adenylyltransferase: DM40_2949.
Step 5: Deamino-NAD+ => NAD+. ATP + Deamino-NAD+ + Ammonia <=> AMP + Diphosphate + NAD+ (R00189, EC 6.3.1.5). Catalysed by NAD+ synthase: nadE (DM40_3126). Alternatively: ATP + Deamino-NAD+ + L-Glutamine + H2O <=> AMP + Diphosphate + NAD+ + L-Glutamate (R00257, EC 6.3.5.1). Catalysed by NAD+ synthase (glutamine-hydrolysing): nadE (DM40_48).

## Tetrahydrofolate biosynthesis, GTP => THF (module M00126, complete in this genome)
Step 1: GTP => Formamidopyrimidine nucleoside triphosphate. GTP + H2O <=> Formamidopyrimidine nucleoside triphosphate (R00428, EC 3.5.4.16). Catalysed by GTP cyclohydrolase IA: folE (DM40_3448), DM40_5361; GTP cyclohydrolase IB: folE2 (DM40_3889).
Step 2: Formamidopyrimidine nucleoside triphosphate => 2,5-Diaminopyrimidine nucleoside triphosphate. Formamidopyrimidine nucleoside triphosphate + H2O <=> 2,5-Diaminopyrimidine nucleoside triphosphate + Formate (R05046, EC 3.5.4.16). Catalysed by GTP cyclohydrolase IA: folE, DM40_5361; GTP cyclohydrolase IB: folE2.
Step 3: 2,5-Diaminopyrimidine nucleoside triphosphate <=> 2,5-Diamino-6-(5'-triphosphoryl-3',4'-trihydroxy-2'-oxopentyl)-amino-4-oxopyrimidine (R05048, EC 3.5.4.16). Catalysed by GTP cyclohydrolase IA: folE, DM40_5361; GTP cyclohydrolase IB: folE2.
Step 4: 2,5-Diamino-6-(5'-triphosphoryl-3',4'-trihydroxy-2'-oxopentyl)-amino-4-oxopyrimidine => 7,8-Dihydroneopterin 3'-triphosphate. 7,8-Dihydroneopterin 3'-triphosphate + H2O <=> 2,5-Diamino-6-(5'-triphosphoryl-3',4'-trihydroxy-2'-oxopentyl)-amino-4-oxopyrimidine (R04639, EC 3.5.4.16). Catalysed by GTP cyclohydrolase IA: folE, DM40_5361; GTP cyclohydrolase IB: folE2.
Step 5: 7,8-Dihydroneopterin 3'-triphosphate => Dihydroneopterin phosphate. 7,8-Dihydroneopterin 3'-triphosphate + H2O <=> Dihydroneopterin phosphate + Diphosphate (R04638, EC 3.6.1.67). Catalysed by dihydroneopterin triphosphate diphosphatase: DM40_341.
Step 6: Dihydroneopterin phosphate => 7,8-Dihydroneopterin. Reaction R04621.
Step 7: 7,8-Dihydroneopterin => 6-(Hydroxymethyl)-7,8-dihydropterin. 7,8-Dihydroneopterin <=> Glycolaldehyde + 6-(Hydroxymethyl)-7,8-dihydropterin (R03504, EC 4.1.2.25). Catalysed by 7,8-dihydroneopterin aldolase/epimerase/oxygenase: DM40_3051, DM40_578.
Step 8: 6-(Hydroxymethyl)-7,8-dihydropterin => 6-Hydroxymethyl-7,8-dihydropterin diphosphate. ATP + 6-(Hydroxymethyl)-7,8-dihydropterin <=> AMP + 6-Hydroxymethyl-7,8-dihydropterin diphosphate (R03503, EC 2.7.6.3). Catalysed by 2-amino-4-hydroxy-6-hydroxymethyldihydropteridine diphosphokinase: folK (DM40_1447).
Step 9: From the product of step 7: 6-(Hydroxymethyl)-7,8-dihydropterin => Dihydropteroate. 6-(Hydroxymethyl)-7,8-dihydropterin + 4-Aminobenzoate <=> Dihydropteroate + H2O (R03066, EC 2.5.1.15). Catalysed by dihydropteroate synthase: folP (DM40_1951).
Step 10: From the product of step 8: 6-Hydroxymethyl-7,8-dihydropterin diphosphate => Dihydropteroate. 6-Hydroxymethyl-7,8-dihydropterin diphosphate + 4-Aminobenzoate <=> Diphosphate + Dihydropteroate (R03067, EC 2.5.1.15). Catalysed by dihydropteroate synthase: folP.
Step 11: Dihydropteroate => Dihydrofolate. ATP + Dihydropteroate + L-Glutamate <=> ADP + Orthophosphate + Dihydrofolate (R02237, EC 6.3.2.12, 6.3.2.17). Catalysed by dihydrofolate synthase / folylpolyglutamate synthase: folC (DM40_3964).
Step 12: Dihydrofolate <=> Tetrahydrofolate. Tetrahydrofolate + NAD+ <=> Dihydrofolate + NADH + H+ (R00936, EC 1.5.1.3). Catalysed by dihydrofolate reductase: DM40_1743. Alternatively: Tetrahydrofolate + NADP+ <=> Dihydrofolate + NADPH + H+ (R00939, EC 1.5.1.3). Catalysed by dihydrofolate reductase: DM40_1743.

## Pyrimidine ribonucleotide biosynthesis, UMP => UDP/UTP,CDP/CTP (module M00052, complete in this genome)
Step 1: UMP <=> UDP. ATP + UMP <=> ADP + UDP (R00158, EC 2.7.4.22). Catalysed by uridylate kinase: pyrH (DM40_2654).
Step 2: UDP <=> UTP. ATP + UDP <=> ADP + UTP (R00156, EC 2.7.4.6). Catalysed by nucleoside-diphosphate kinase: DM40_2413.
Step 3: UTP => CTP. ATP + UTP + Ammonia <=> ADP + Orthophosphate + CTP (R00571, EC 6.3.4.2). Catalysed by CTP synthase: pyrG (DM40_2749). Alternatively: ATP + UTP + L-Glutamine + H2O <=> ADP + Orthophosphate + CTP + L-Glutamate (R00573, EC 6.3.4.2). Catalysed by CTP synthase: pyrG.
Step 4: CTP <=> CDP. ATP + CDP <=> ADP + CTP (R00570, EC 2.7.4.6). Catalysed by nucleoside-diphosphate kinase: DM40_2413.

## Pantothenate biosynthesis, valine/L-aspartate => pantothenate (module M00119, complete in this genome)
Step 1: L-Valine <=> 3-Methyl-2-oxobutanoic acid. L-Valine + 2-Oxoglutarate <=> 3-Methyl-2-oxobutanoic acid + L-Glutamate (R01214, EC 2.6.1.42). Catalysed by branched-chain amino acid aminotransferase: ilvE (DM40_262).
Step 2: 3-Methyl-2-oxobutanoic acid => 2-Dehydropantoate. 5,10-Methylenetetrahydrofolate + 3-Methyl-2-oxobutanoic acid + H2O <=> Tetrahydrofolate + 2-Dehydropantoate (R01226, EC 2.1.2.11). Catalysed by 3-methyl-2-oxobutanoate hydroxymethyltransferase: panB (DM40_1445).
Step 3: 2-Dehydropantoate => (R)-Pantoate. (R)-Pantoate + NADP+ <=> 2-Dehydropantoate + NADPH + H+ (R02472, EC 1.1.1.169). Catalysed by 2-dehydropantoate 2-reductase: DM40_215, DM40_2529, DM40_3382, DM40_4789, DM40_5277, DM40_5720.
Step 4: New starting compound: L-Aspartate => beta-Alanine. L-Aspartate <=> beta-Alanine + CO2 (R00489, EC 4.1.1.11). Catalysed by aspartate 1-decarboxylase: panD (DM40_79).
Step 5: (R)-Pantoate + beta-Alanine => Pantothenate. ATP + (R)-Pantoate + beta-Alanine <=> AMP + Diphosphate + Pantothenate (R02473, EC 6.3.2.1). Catalysed by pantoate--beta-alanine ligase: panC (DM40_78).

## Coenzyme A biosynthesis, pantothenate => CoA (module M00120, complete in this genome)
Step 1: Pantothenate => D-4'-Phosphopantothenate. ATP + Pantothenate <=> ADP + D-4'-Phosphopantothenate (R03018, EC 2.7.1.33). Catalysed by type III pantothenate kinase: coaX (DM40_505).
Step 2: D-4'-Phosphopantothenate => (R)-4'-Phosphopantothenoyl-L-cysteine. CTP + D-4'-Phosphopantothenate + L-Cysteine <=> CMP + Diphosphate + (R)-4'-Phosphopantothenoyl-L-cysteine (R04231, EC 6.3.2.5). Catalysed by phosphopantothenoylcysteine decarboxylase / phosphopantothenate---cysteine ligase: coaBC (DM40_150).
Step 3: (R)-4'-Phosphopantothenoyl-L-cysteine => Pantetheine 4'-phosphate. (R)-4'-Phosphopantothenoyl-L-cysteine <=> Pantetheine 4'-phosphate + CO2 (R03269, EC 4.1.1.36). Catalysed by phosphopantothenoylcysteine decarboxylase / phosphopantothenate---cysteine ligase: coaBC.
Step 4: Pantetheine 4'-phosphate => Dephospho-CoA. ATP + Pantetheine 4'-phosphate <=> Diphosphate + Dephospho-CoA (R03035, EC 2.7.7.3). Catalysed by pantetheine-phosphate adenylyltransferase: coaD (DM40_409).
Step 5: Dephospho-CoA => CoA. ATP + Dephospho-CoA <=> ADP + CoA (R00130, EC 2.7.1.24). Catalysed by dephospho-CoA kinase: coaE (DM40_1281).

## Biotin biosynthesis, pimeloyl-ACP/CoA => biotin (module M00123, complete in this genome)
Step 1: Pimeloyl-[acyl-carrier protein] => 8-Amino-7-oxononanoate. Pimeloyl-[acyl-carrier protein] + L-Alanine <=> 8-Amino-7-oxononanoate + Acyl-carrier protein + CO2 (R10124, EC 2.3.1.47). Catalysed by 8-amino-7-oxononanoate synthase: bioF (DM40_532).
Step 2: New starting compound: Pimeloyl-CoA => 8-Amino-7-oxononanoate. Pimeloyl-CoA + L-Alanine <=> 8-Amino-7-oxononanoate + CoA + CO2 (R03210, EC 2.3.1.47). Catalysed by 8-amino-7-oxononanoate synthase: bioF.
Step 3: 8-Amino-7-oxononanoate => 7,8-Diaminononanoate. S-Adenosyl-L-methionine + 8-Amino-7-oxononanoate <=> S-Adenosyl-4-methylthio-2-oxobutanoate + 7,8-Diaminononanoate (R03231, EC 2.6.1.62). Catalysed by adenosylmethionine---8-amino-7-oxononanoate aminotransferase: bioA (DM40_531).
Step 4: 7,8-Diaminononanoate => Dethiobiotin. ATP + 7,8-Diaminononanoate + CO2 <=> ADP + Orthophosphate + Dethiobiotin (R03182, EC 6.3.3.3). Catalysed by dethiobiotin synthetase: bioD (DM40_533).
Step 5: Dethiobiotin => Biotin. Dethiobiotin + Sulfur donor + 2 S-Adenosyl-L-methionine + 2 e- + 2 H+ <=> Biotin + 2 L-Methionine + 2 5'-Deoxyadenosine (R01078, EC 2.8.1.6). Catalysed by biotin synthase: bioB (DM40_534).

## Molybdenum cofactor biosynthesis, GTP => molybdenum cofactor (module M00880, complete in this genome)
Step 1: GTP => (8S)-3',8-Cyclo-7,8-dihydroguanosine 5'-triphosphate. GTP + S-Adenosyl-L-methionine + Reduced acceptor <=> (8S)-3',8-Cyclo-7,8-dihydroguanosine 5'-triphosphate + 5'-Deoxyadenosine + L-Methionine + Acceptor (R09394, EC 4.1.99.22). Catalysed by GTP 3',8-cyclase: moaA (DM40_1772), moaA (DM40_5251).
Step 2: (8S)-3',8-Cyclo-7,8-dihydroguanosine 5'-triphosphate => Precursor Z. (8S)-3',8-Cyclo-7,8-dihydroguanosine 5'-triphosphate + H2O <=> Precursor Z + Diphosphate (R11372, EC 4.6.1.17). Catalysed by cyclic pyranopterin monophosphate synthase: moaC (DM40_269).
Step 3: Precursor Z => Molybdopterin. Precursor Z + 2 Thiocarboxy-[sulfur-carrier protein] <=> Molybdopterin + 2 Sulfur-carrier protein (R09395, EC 2.8.1.12). Catalysed by molybdopterin synthase catalytic subunit: DM40_2447, DM40_5252.
Step 4: Molybdopterin => Adenylated molybdopterin. ATP + Molybdopterin <=> Diphosphate + Adenylated molybdopterin (R09726, EC 2.7.7.75). Catalysed by molybdopterin adenylyltransferase: DM40_1740.
Step 5: Adenylated molybdopterin => Molybdoenzyme molybdenum cofactor. Adenylated molybdopterin + Molybdate <=> Molybdoenzyme molybdenum cofactor + AMP + H2O (R09735, EC 2.10.1.1). Catalysed by molybdopterin molybdotransferase: DM40_1770, DM40_2449.

## Adenine ribonucleotide biosynthesis, IMP => ADP,ATP (module M00049, complete in this genome)
Step 1: IMP => N6-(1,2-Dicarboxyethyl)-AMP. GTP + IMP + L-Aspartate <=> GDP + Orthophosphate + N6-(1,2-Dicarboxyethyl)-AMP (R01135, EC 6.3.4.4). Catalysed by adenylosuccinate synthase: purA (DM40_2399), purA (DM40_5454).
Step 2: N6-(1,2-Dicarboxyethyl)-AMP => AMP. N6-(1,2-Dicarboxyethyl)-AMP <=> Fumarate + AMP (R01083, EC 4.3.2.2). Catalysed by adenylosuccinate lyase: purB (DM40_1364).
Step 3: AMP => ADP. ATP + AMP <=> 2 ADP (R00127, EC 2.7.4.3). Catalysed by adenylate kinase: adk (DM40_182).
Step 4: ADP => ATP. ATP + NDP <=> ADP + Nucleoside triphosphate (R00331, EC 2.7.4.6). Catalysed by nucleoside-diphosphate kinase: DM40_2413.

## Lipoic acid biosynthesis, plants and bacteria, octanoyl-ACP => dihydrolipoyl-E2/H (module M00881, complete in this genome)
Step 1: Octanoyl-[acp] => [Lipoyl-carrier protein E2]-N6-octanoyl-L-lysine. Octanoyl-[acp] + Lipoyl-carrier protein E2 <=> [Lipoyl-carrier protein E2]-N6-octanoyl-L-lysine + Acyl-carrier protein (R12427, EC 2.3.1.181). Catalysed by lipoyl(octanoyl) transferase: lipB (DM40_488).
Step 2: [Lipoyl-carrier protein E2]-N6-octanoyl-L-lysine => Enzyme N6-(dihydrolipoyl)lysine. [Lipoyl-carrier protein E2]-N6-octanoyl-L-lysine + [Fe-S] cluster scaffold protein carrying a [4Fe-4S]2+ cluster + 2 S-Adenosyl-L-methionine + 2 Reduced [2Fe-2S] ferredoxin + 8 H+ <=> Enzyme N6-(dihydrolipoyl)lysine + [Fe-S] cluster scaffold protein + 2 Hydrogen sulfide + 4 Fe2+ + 2 L-Methionine + 2 5'-Deoxyadenosine + 2 Oxidized [2Fe-2S] ferredoxin (R12423, EC 2.8.1.8). Catalysed by lipoyl synthase: lipA (DM40_2434), lipA (DM40_487).
Step 3: From the substrate of step 1: Octanoyl-[acp] => [Glycine cleavage system H]-N6-octanoyl-L-lysine. Octanoyl-[acp] + Glycine cleavage system H <=> [Glycine cleavage system H]-N6-octanoyl-L-lysine + Acyl-carrier protein (R12428, EC 2.3.1.181). Catalysed by lipoyl(octanoyl) transferase: lipB.
Step 4: [Glycine cleavage system H]-N6-octanoyl-L-lysine => Dihydrolipoylprotein. [Glycine cleavage system H]-N6-octanoyl-L-lysine + [Fe-S] cluster scaffold protein carrying a [4Fe-4S]2+ cluster + 2 S-Adenosyl-L-methionine + 2 Reduced [2Fe-2S] ferredoxin + 8 H+ <=> Dihydrolipoylprotein + [Fe-S] cluster scaffold protein + 2 Hydrogen sulfide + 4 Fe2+ + 2 L-Methionine + 2 5'-Deoxyadenosine + 2 Oxidized [2Fe-2S] ferredoxin (R12424, EC 2.8.1.8). Catalysed by lipoyl synthase: lipA.

## Glutathione biosynthesis, glutamate => glutathione (module M00118, complete in this genome)
Step 1: L-Glutamate => gamma-L-Glutamyl-L-cysteine. ATP + L-Glutamate + L-Cysteine <=> ADP + Orthophosphate + gamma-L-Glutamyl-L-cysteine (R00894, EC 6.3.2.2). Catalysed by glutamate---cysteine ligase: gshA (DM40_466), gshA (DM40_745).
Step 2: gamma-L-Glutamyl-L-cysteine => Glutathione. ATP + gamma-L-Glutamyl-L-cysteine + Glycine <=> ADP + Orthophosphate + Glutathione (R00497, EC 6.3.2.3). Catalysed by glutathione synthase: gshB (DM40_465).
